One subsystem of AGORA2 Enterococcus faecalis F1, a genome-scale metabolic model of Enterococcus faecalis F1, version 2.01: 4 reactions and 2 genes.

1. L-Glutamate 5-Semialdehyde Dehydratase (Spontaneous)
   L-Glutamate 5-semialdehyde => 1-Pyrroline-5-carboxylate + H2O + H+  (cytosol)

2. ornithine carbamoyltransferase, EC 2.1.3.3
   Carbamoyl phosphate + Ornithine <=> L-citrulline + H+ + phosphate  (cytosol)
   Genes: 1169297.3.137_21.peg or 1169297.3.2289_21.peg

3. Ornithine Decarboxylase, EC 4.1.1.17
   H+ + Ornithine => CO2 + Putrescine  (cytosol)

4. Spermidine Synthase, EC 2.5.1.16
   S-Adenosylmethioninamine + Putrescine => 5-Methylthioadenosine + H+ + Spermidine  (cytosol)

Genes: 1169297.3.137_21.peg, 1169297.3.2289_21.peg

Subsystem: Urea cycle